# Quorum sensing - Idiomarina sp. OT37-5b
KEGG pathway idt02024
Organism: Idiomarina sp. OT37-5b (Prokaryotes > Bacteria > other Gammaproteobacteria > Idiomarina)
The steps and any description are KEGG's general ones. This genome's genes are matched to them by orthology.
Only part of this genome's gene assignments is listed here.
Class: Cellular Processes > Cellular community - prokaryotes

Quorum sensing (QS) is a regulatory system that allows bacteria to share information about cell density and adjust gene expression accordingly. All QS bacteria produce and release chemical signal molecules called autoinducers (AIs) that increase in concentration as a function of cell density. The most commonly studied AIs belong to one of the following three categories: acylated homoserine lactones, also referred to as AI-1, used by Gram-negative bacteria; peptide signals, used by Gram-positive bacteria; and AI-2, used by both Gram-negative and Gram-positive bacteria. QS can be divided into at least 4 steps: production of AIs by the bacterial cell; release of AIs, either actively or passively, into the surrounding environment; recognition of AIs by specific receptors; and leading to changes in gene regulation once they exceed a threshold concentration. The processes controlled by QS include virulence, competence, conjugation, antibiotic production, motility, sporulation, and biofilm formation.

Genes
* C5610_06335: 3-deoxy-7-phosphoheptulonate synthase class II [K01626; EC 2.5.1.54]
* C5610_08705: anthranilate synthase component I [K01657; EC 4.1.3.27]
* C5610_08710: anthranilate synthase component II [K01658; EC 4.1.3.27]
* C5610_09045: long-chain-fatty-acid--CoA ligase FadD [K01897; EC 6.2.1.3]
* C5610_01780: preprotein translocase subunit SecA [K03070; EC 7.4.2.8]
* C5610_00845: protein-export chaperone SecB [K03071]
* C5610_01250: preprotein translocase subunit SecE [K03073]
* C5610_04010: preprotein translocase subunit SecG [K03075]
* C5610_09430: preprotein translocase subunit SecY [K03076]
* C5610_08575: signal recognition particle protein [K03106; EC 3.6.5.4]
* C5610_00800: signal recognition particle-docking protein FtsY [K03110]
* C5610_11140: preprotein translocase subunit YajC [K03210]
* C5610_13545: membrane protein insertase YidC [K03217]
* C5610_07850: histidine kinase [K07645; EC 2.7.13.3]
* ribD (C5610_09255): bifunctional diaminohydroxyphosphoribosylaminopyrimidine deaminase/5-amino-6-(5-phosphoribosylamino)uracil reductase RibD [K11752; EC 3.5.4.26, 1.1.1.193]
* C5610_07825: peptidase S8 [K14645; EC 3.4.21.-]
